A KEGG organism pathway
Organism: Neisseria brasiliensis (Prokaryotes > Bacteria > Betaproteobacteria > Neisseria)
Derived from the reference map by orthology, which does not show that the pathway is active here.

## Reaction sequence 1
Step 1: Pyruvate => (S)-2-Acetolactate. (S)-2-Acetolactate + CO2 <=> 2 Pyruvate (R00226, EC 2.2.1.6). Catalysed by acetolactate synthase I/II/III large subunit: ilvB (GJV52_02255); acetolactate synthase I/III small subunit: ilvN (GJV52_02250).
Step 2: (S)-2-Acetolactate <=> 3-Hydroxy-3-methyl-2-oxobutanoic acid (R05071, EC 1.1.1.86). Catalysed by ketol-acid reductoisomerase: ilvC (GJV52_02240).
Step 3: 3-Hydroxy-3-methyl-2-oxobutanoic acid => (R)-2,3-Dihydroxy-3-methylbutanoate. (R)-2,3-Dihydroxy-3-methylbutanoate + NADP+ <=> 3-Hydroxy-3-methyl-2-oxobutanoic acid + NADPH + H+ (R04440, EC 1.1.1.86). Catalysed by ketol-acid reductoisomerase: ilvC.
- Alternative to steps 2-3: (S)-2-Acetolactate => (R)-2,3-Dihydroxy-3-methylbutanoate. (R)-2,3-Dihydroxy-3-methylbutanoate + NADP+ <=> (S)-2-Acetolactate + NADPH + H+ (R04439, EC 1.1.1.86). Catalysed by ketol-acid reductoisomerase: ilvC.
Step 4: (R)-2,3-Dihydroxy-3-methylbutanoate => 3-Methyl-2-oxobutanoic acid. (R)-2,3-Dihydroxy-3-methylbutanoate <=> 3-Methyl-2-oxobutanoic acid + H2O (R04441, EC 4.2.1.9). Catalysed by dihydroxy-acid dehydratase: ilvD (GJV52_12175).
Step 5: 3-Methyl-2-oxobutanoic acid <=> L-Valine. L-Valine + 2-Oxoglutarate <=> 3-Methyl-2-oxobutanoic acid + L-Glutamate (R01214, EC 2.6.1.42). Catalysed by branched-chain amino acid aminotransferase: ilvE (GJV52_02995).
Step 6: New starting compound: 2-Oxobutanoate => (S)-2-Aceto-2-hydroxybutanoate. Pyruvate + 2-Oxobutanoate <=> (S)-2-Aceto-2-hydroxybutanoate + CO2 (R08648, EC 2.2.1.6). Catalysed by acetolactate synthase I/II/III large subunit: ilvB; acetolactate synthase I/III small subunit: ilvN.
Step 7: (S)-2-Aceto-2-hydroxybutanoate <=> (R)-3-Hydroxy-3-methyl-2-oxopentanoate (R05069, EC 1.1.1.86). Catalysed by ketol-acid reductoisomerase: ilvC.
Step 8: (R)-3-Hydroxy-3-methyl-2-oxopentanoate => (R)-2,3-Dihydroxy-3-methylpentanoate. (R)-2,3-Dihydroxy-3-methylpentanoate + NADP+ <=> (R)-3-Hydroxy-3-methyl-2-oxopentanoate + NADPH + H+ (R05068, EC 1.1.1.86). Catalysed by ketol-acid reductoisomerase: ilvC.
Step 9: (R)-2,3-Dihydroxy-3-methylpentanoate => (S)-3-Methyl-2-oxopentanoic acid. (R)-2,3-Dihydroxy-3-methylpentanoate <=> (S)-3-Methyl-2-oxopentanoic acid + H2O (R05070, EC 4.2.1.9). Catalysed by dihydroxy-acid dehydratase: ilvD.
Step 10: (S)-3-Methyl-2-oxopentanoic acid <=> L-Isoleucine. L-Isoleucine + 2-Oxoglutarate <=> (S)-3-Methyl-2-oxopentanoic acid + L-Glutamate (R02199, EC 2.6.1.42). Catalysed by branched-chain amino acid aminotransferase: ilvE.

## Reaction sequence 2
Step 1: L-Aspartate => 4-Phospho-L-aspartate. ATP + L-Aspartate <=> ADP + 4-Phospho-L-aspartate (R00480, EC 2.7.2.4). Catalysed by aspartate kinase: GJV52_01600.
Step 2: 4-Phospho-L-aspartate => L-Aspartate 4-semialdehyde. L-Aspartate 4-semialdehyde + Orthophosphate + NADP+ <=> 4-Phospho-L-aspartate + NADPH + H+ (R02291, EC 1.2.1.11). Catalysed by aspartate-semialdehyde dehydrogenase: asd (GJV52_03750).
Step 3: L-Aspartate 4-semialdehyde => (2S,4S)-4-Hydroxy-2,3,4,5-tetrahydrodipicolinate. L-Aspartate 4-semialdehyde + Pyruvate <=> (2S,4S)-4-Hydroxy-2,3,4,5-tetrahydrodipicolinate + H2O (R10147, EC 4.3.3.7). Catalysed by 4-hydroxy-tetrahydrodipicolinate synthase: GJV52_00630.
Step 4: (2S,4S)-4-Hydroxy-2,3,4,5-tetrahydrodipicolinate => 2,3,4,5-Tetrahydrodipicolinate. 2,3,4,5-Tetrahydrodipicolinate + NAD+ + H2O <=> (2S,4S)-4-Hydroxy-2,3,4,5-tetrahydrodipicolinate + NADH + H+ (R04198, EC 1.17.1.8). Catalysed by 4-hydroxy-tetrahydrodipicolinate reductase: dapB (GJV52_04270). Alternatively: 2,3,4,5-Tetrahydrodipicolinate + NADP+ + H2O <=> (2S,4S)-4-Hydroxy-2,3,4,5-tetrahydrodipicolinate + NADPH + H+ (R04199, EC 1.17.1.8). Catalysed by 4-hydroxy-tetrahydrodipicolinate reductase: dapB.
Step 5: 2,3,4,5-Tetrahydrodipicolinate => N-Succinyl-2-L-amino-6-oxoheptanedioate. Succinyl-CoA + 2,3,4,5-Tetrahydrodipicolinate + H2O <=> CoA + N-Succinyl-2-L-amino-6-oxoheptanedioate (R04365, EC 2.3.1.117). Catalysed by 2,3,4,5-tetrahydropyridine-2,6-dicarboxylate N-succinyltransferase: dapD (GJV52_04250).
Step 6: N-Succinyl-2-L-amino-6-oxoheptanedioate => N-Succinyl-LL-2,6-diaminoheptanedioate. N-Succinyl-LL-2,6-diaminoheptanedioate + 2-Oxoglutarate <=> N-Succinyl-2-L-amino-6-oxoheptanedioate + L-Glutamate (R04475, EC 2.6.1.17). Catalysed by acetylornithine/N-succinyldiaminopimelate aminotransferase: astC (GJV52_11640); N-succinyldiaminopimelate aminotransferase: GJV52_00670.
Step 7: N-Succinyl-LL-2,6-diaminoheptanedioate => LL-2,6-Diaminoheptanedioate. N-Succinyl-LL-2,6-diaminoheptanedioate + H2O <=> Succinate + LL-2,6-Diaminoheptanedioate (R02734, EC 3.5.1.18). Catalysed by succinyl-diaminopimelate desuccinylase: dapE (GJV52_02575).
Step 8: LL-2,6-Diaminoheptanedioate <=> meso-2,6-Diaminoheptanedioate (R02735, EC 5.1.1.7). Catalysed by diaminopimelate epimerase: dapF (GJV52_09290).
Step 9: meso-2,6-Diaminoheptanedioate => L-Lysine. meso-2,6-Diaminoheptanedioate <=> L-Lysine + CO2 (R00451, EC 4.1.1.20). Catalysed by diaminopimelate decarboxylase: lysA (GJV52_03935).

## Reaction sequence 3
Step 1: Phosphoenolpyruvate + D-Erythrose 4-phosphate => 2-Dehydro-3-deoxy-D-arabino-heptonate 7-phosphate. Phosphoenolpyruvate + D-Erythrose 4-phosphate + H2O <=> 2-Dehydro-3-deoxy-D-arabino-heptonate 7-phosphate + Orthophosphate (R01826, EC 2.5.1.54). Catalysed by 3-deoxy-7-phosphoheptulonate synthase: aroG (GJV52_07790); 3-deoxy-7-phosphoheptulonate synthase: GJV52_01865.
Step 2: 2-Dehydro-3-deoxy-D-arabino-heptonate 7-phosphate => 3-Dehydroquinate. 2-Dehydro-3-deoxy-D-arabino-heptonate 7-phosphate <=> 3-Dehydroquinate + Orthophosphate (R03083, EC 4.2.3.4). Catalysed by 3-dehydroquinate synthase: aroB (GJV52_08150).
Step 3: 3-Dehydroquinate => 3-Dehydroshikimate. 3-Dehydroquinate <=> 3-Dehydroshikimate + H2O (R03084, EC 4.2.1.10). Catalysed by 3-dehydroquinate dehydratase I: GJV52_12110.
Step 4: 3-Dehydroshikimate => Shikimate. Shikimate + NADP+ <=> 3-Dehydroshikimate + NADPH + H+ (R02413, EC 1.1.1.25). Catalysed by shikimate dehydrogenase: aroE (GJV52_08335).
Step 5: Shikimate => Shikimate 3-phosphate. ATP + Shikimate <=> ADP + Shikimate 3-phosphate (R02412, EC 2.7.1.71). Catalysed by shikimate kinase: GJV52_08155.
Step 6: Shikimate 3-phosphate => 5-O-(1-Carboxyvinyl)-3-phosphoshikimate. Phosphoenolpyruvate + Shikimate 3-phosphate <=> Orthophosphate + 5-O-(1-Carboxyvinyl)-3-phosphoshikimate (R03460, EC 2.5.1.19). Catalysed by 3-phosphoshikimate 1-carboxyvinyltransferase: aroA (GJV52_11070).
Step 7: 5-O-(1-Carboxyvinyl)-3-phosphoshikimate => Chorismate. 5-O-(1-Carboxyvinyl)-3-phosphoshikimate <=> Chorismate + Orthophosphate (R01714, EC 4.2.3.5). Catalysed by chorismate synthase: aroC (GJV52_02605).

## Reaction sequence 4 (genes listed for only part of it)
Step 1: 5-Phospho-alpha-D-ribose 1-diphosphate => 1-(5-Phospho-D-ribosyl)-ATP. 1-(5-Phospho-D-ribosyl)-ATP + Diphosphate <=> ATP + 5-Phospho-alpha-D-ribose 1-diphosphate (R01071, EC 2.4.2.17). Catalysed by ATP phosphoribosyltransferase: GJV52_02275; ATP phosphoribosyltransferase regulatory subunit: GJV52_10030.
Step 2: 1-(5-Phospho-D-ribosyl)-ATP => Phosphoribosyl-AMP. 1-(5-Phospho-D-ribosyl)-ATP + H2O <=> Phosphoribosyl-AMP + Diphosphate (R04035, EC 3.6.1.31). Catalysed by phosphoribosyl-ATP pyrophosphohydrolase: GJV52_02745.
Step 3: Phosphoribosyl-AMP => 5-(5-Phospho-D-ribosylaminoformimino)-1-(5-phosphoribosyl)-imidazole-4-carboxamide. Phosphoribosyl-AMP + H2O <=> 5-(5-Phospho-D-ribosylaminoformimino)-1-(5-phosphoribosyl)-imidazole-4-carboxamide (R04037, EC 3.5.4.19). Catalysed by phosphoribosyl-AMP cyclohydrolase: hisI (GJV52_02740).
Step 4: 5-(5-Phospho-D-ribosylaminoformimino)-1-(5-phosphoribosyl)-imidazole-4-carboxamide <=> N-(5'-Phospho-D-1'-ribulosylformimino)-5-amino-1-(5''-phospho-D-ribosyl)-4-imidazolecarboxamide (R04640, EC 5.3.1.16). Catalysed by phosphoribosylformimino-5-aminoimidazole carboxamide ribotide isomerase: hisA (GJV52_02720).
Step 5: N-(5'-Phospho-D-1'-ribulosylformimino)-5-amino-1-(5''-phospho-D-ribosyl)-4-imidazolecarboxamide => D-erythro-1-(Imidazol-4-yl)glycerol 3-phosphate. N-(5'-Phospho-D-1'-ribulosylformimino)-5-amino-1-(5''-phospho-D-ribosyl)-4-imidazolecarboxamide + L-Glutamine <=> D-erythro-1-(Imidazol-4-yl)glycerol 3-phosphate + 1-(5'-Phosphoribosyl)-5-amino-4-imidazolecarboxamide + L-Glutamate (R04558, EC 4.3.2.10). Catalysed by imidazole glycerol-phosphate synthase subunit HisF: hisF (GJV52_02730); imidazole glycerol-phosphate synthase subunit HisH: hisH (GJV52_02715).
Step 6: D-erythro-1-(Imidazol-4-yl)glycerol 3-phosphate => 3-(Imidazol-4-yl)-2-oxopropyl phosphate. D-erythro-1-(Imidazol-4-yl)glycerol 3-phosphate <=> 3-(Imidazol-4-yl)-2-oxopropyl phosphate + H2O (R03457, EC 4.2.1.19). Catalysed by imidazoleglycerol-phosphate dehydratase: hisB (GJV52_08840).
Step 7: 3-(Imidazol-4-yl)-2-oxopropyl phosphate => L-Histidinol phosphate. L-Histidinol phosphate + 2-Oxoglutarate <=> 3-(Imidazol-4-yl)-2-oxopropyl phosphate + L-Glutamate (R03243, EC 2.6.1.9). Catalysed by histidinol-phosphate aminotransferase: GJV52_08845.
Step 8: L-Histidinol phosphate => L-Histidinol. Reaction R03013. No gene is listed for this step.
Step 9: L-Histidinol => L-Histidinal. L-Histidinol + NAD+ <=> L-Histidinal + NADH + H+ (R03012, EC 1.1.1.23). Catalysed by histidinol dehydrogenase: hisD (GJV52_02280).
Step 10: L-Histidinal => L-Histidine. L-Histidinal + H2O + NAD+ <=> L-Histidine + NADH + H+ (R01163, EC 1.1.1.23). Catalysed by histidinol dehydrogenase: hisD.

## Reaction sequence 5
Step 1: Chorismate => Anthranilate. Chorismate + Ammonia <=> Anthranilate + Pyruvate + H2O (R00985, EC 4.1.3.27). Catalysed by anthranilate synthase component I: GJV52_00155; anthranilate synthase component II: GJV52_11670. Alternatively: Chorismate + L-Glutamine <=> Anthranilate + Pyruvate + L-Glutamate (R00986, EC 4.1.3.27). Catalysed by anthranilate synthase component I: GJV52_00155; anthranilate synthase component II: GJV52_11670.
Step 2: Anthranilate => N-(5-Phospho-D-ribosyl)anthranilate. N-(5-Phospho-D-ribosyl)anthranilate + Diphosphate <=> Anthranilate + 5-Phospho-alpha-D-ribose 1-diphosphate (R01073, EC 2.4.2.18). Catalysed by anthranilate phosphoribosyltransferase: trpD (GJV52_11660).
Step 3: N-(5-Phospho-D-ribosyl)anthranilate <=> 1-(2-Carboxyphenylamino)-1-deoxy-D-ribulose 5-phosphate (R03509, EC 5.3.1.24). Catalysed by phosphoribosylanthranilate isomerase: GJV52_00060.
Step 4: 1-(2-Carboxyphenylamino)-1-deoxy-D-ribulose 5-phosphate => Indoleglycerol phosphate. 1-(2-Carboxyphenylamino)-1-deoxy-D-ribulose 5-phosphate <=> Indoleglycerol phosphate + CO2 + H2O (R03508, EC 4.1.1.48). Catalysed by indole-3-glycerol phosphate synthase: trpC (GJV52_04620).
Step 5: Indoleglycerol phosphate => L-Tryptophan. L-Serine + Indoleglycerol phosphate <=> L-Tryptophan + D-Glyceraldehyde 3-phosphate + H2O (R02722, EC 4.2.1.20). Catalysed by tryptophan synthase alpha chain: GJV52_08680; tryptophan synthase beta chain: trpB (GJV52_00050), trpB (GJV52_06835).

## Reaction sequence 6
Step 1: Glycerone phosphate <=> D-Glyceraldehyde 3-phosphate. D-Glyceraldehyde 3-phosphate <=> Glycerone phosphate (R01015, EC 5.3.1.1). Catalysed by triosephosphate isomerase (TIM): GJV52_07075.
Step 2: D-Glyceraldehyde 3-phosphate <=> 3-Phospho-D-glyceroyl phosphate. D-Glyceraldehyde 3-phosphate + Orthophosphate + NAD+ <=> 3-Phospho-D-glyceroyl phosphate + NADH + H+ (R01061, EC 1.2.1.12). Catalysed by glyceraldehyde 3-phosphate dehydrogenase (phosphorylating): gap (GJV52_03480), gap (GJV52_05345).
Step 3: 3-Phospho-D-glyceroyl phosphate <=> 3-Phospho-D-glycerate. ATP + 3-Phospho-D-glycerate <=> ADP + 3-Phospho-D-glyceroyl phosphate (R01512, EC 2.7.2.3). Catalysed by phosphoglycerate kinase: pgk (GJV52_05730).
Step 4: 3-Phospho-D-glycerate <=> 2-Phospho-D-glycerate. 2-Phospho-D-glycerate <=> 3-Phospho-D-glycerate (R01518, EC 5.4.2.11). Catalysed by 2,3-bisphosphoglycerate-dependent phosphoglycerate mutase: GJV52_03805.
Step 5: 2-Phospho-D-glycerate <=> Phosphoenolpyruvate. 2-Phospho-D-glycerate <=> Phosphoenolpyruvate + H2O (R00658, EC 4.2.1.11). Catalysed by enolase 1/2/3: GJV52_12235.
Step 6: Phosphoenolpyruvate => Pyruvate. ATP + Pyruvate <=> ADP + Phosphoenolpyruvate (R00200, EC 2.7.1.40). Catalysed by pyruvate kinase: pyk (GJV52_06215).

## Reaction sequence 7
Step 1: L-Aspartate => 4-Phospho-L-aspartate. Reaction R00480 (GJV52_01600), as in step 1 of reaction sequence 2.
Step 2: 4-Phospho-L-aspartate => L-Aspartate 4-semialdehyde. Reaction R02291 (asd), as in step 2 of reaction sequence 2.
Step 3: L-Aspartate 4-semialdehyde => L-Homoserine. L-Homoserine + NAD+ <=> L-Aspartate 4-semialdehyde + NADH + H+ (R01773, EC 1.1.1.3). Catalysed by homoserine dehydrogenase: GJV52_10460. Alternatively: L-Homoserine + NADP+ <=> L-Aspartate 4-semialdehyde + NADPH + H+ (R01775, EC 1.1.1.3). Catalysed by homoserine dehydrogenase: GJV52_10460.
Step 4: L-Homoserine => O-Phospho-L-homoserine. ATP + L-Homoserine <=> ADP + O-Phospho-L-homoserine (R01771, EC 2.7.1.39). Catalysed by homoserine kinase type II: thrB (GJV52_07755).
Step 5: O-Phospho-L-homoserine => L-Threonine. O-Phospho-L-homoserine + H2O <=> L-Threonine + Orthophosphate (R01466, EC 4.2.3.1). Catalysed by threonine synthase: GJV52_12100.

## Reaction sequence 8
Step 1: L-Glutamate => N-Acetyl-L-glutamate. Acetyl-CoA + L-Glutamate <=> CoA + N-Acetyl-L-glutamate (R00259, EC 2.3.1.1). Catalysed by glutamate N-acetyltransferase / amino-acid N-acetyltransferase: argJ (GJV52_04325); amino-acid N-acetyltransferase: argA (GJV52_04720).
Step 2: N-Acetyl-L-glutamate => N-Acetyl-L-glutamate 5-phosphate. ATP + N-Acetyl-L-glutamate <=> ADP + N-Acetyl-L-glutamate 5-phosphate (R02649, EC 2.7.2.8). Catalysed by acetylglutamate kinase: argB (GJV52_00205).
Step 3: N-Acetyl-L-glutamate 5-phosphate => N-Acetyl-L-glutamate 5-semialdehyde. N-Acetyl-L-glutamate 5-semialdehyde + Orthophosphate + NADP+ <=> N-Acetyl-L-glutamate 5-phosphate + NADPH + H+ (R03443, EC 1.2.1.38). Catalysed by N-acetyl-gamma-glutamyl-phosphate reductase: GJV52_07640.
Step 4: N-Acetyl-L-glutamate 5-semialdehyde => N-Acetylornithine. N-Acetylornithine + 2-Oxoglutarate <=> N-Acetyl-L-glutamate 5-semialdehyde + L-Glutamate (R02283, EC 2.6.1.11). Catalysed by acetylornithine/N-succinyldiaminopimelate aminotransferase: astC.
Step 5: N-Acetylornithine => L-Ornithine. N-Acetylornithine + L-Glutamate <=> L-Ornithine + N-Acetyl-L-glutamate (R02282, EC 2.3.1.35). Catalysed by glutamate N-acetyltransferase / amino-acid N-acetyltransferase: argJ.

## Reaction sequence 9
Step 1: D-Fructose 6-phosphate + D-Glyceraldehyde 3-phosphate <=> D-Erythrose 4-phosphate + D-Xylulose 5-phosphate (R01067, EC 2.2.1.1). Catalysed by transketolase: tkt (GJV52_01220).
Step 2: D-Erythrose 4-phosphate + D-Fructose 6-phosphate <=> Sedoheptulose 7-phosphate + D-Glyceraldehyde 3-phosphate. Sedoheptulose 7-phosphate + D-Glyceraldehyde 3-phosphate <=> D-Erythrose 4-phosphate + D-Fructose 6-phosphate (R08575, EC 2.2.1.2). Catalysed by transaldolase: tal (GJV52_04100).
Step 3: Sedoheptulose 7-phosphate + D-Glyceraldehyde 3-phosphate <=> D-Ribose 5-phosphate + D-Xylulose 5-phosphate (R01641, EC 2.2.1.1). Catalysed by transketolase: tkt.
Step 4: D-Xylulose 5-phosphate <=> D-Ribulose 5-phosphate. D-Ribulose 5-phosphate <=> D-Xylulose 5-phosphate (R01529, EC 5.1.3.1). Catalysed by ribulose-phosphate 3-epimerase: GJV52_12435.
Step 5: D-Ribulose 5-phosphate <=> D-Ribose 5-phosphate. D-Ribose 5-phosphate <=> D-Ribulose 5-phosphate (R01056, EC 5.3.1.6). Catalysed by ribose 5-phosphate isomerase A: rpiA (GJV52_09915).

## Reaction sequence 10
Step 1: Chorismate <=> Prephenate (R01715, EC 5.4.99.5). Catalysed by chorismate mutase / prephenate dehydratase: pheA (GJV52_02335).
Step 2: Prephenate => Phenylpyruvate. Prephenate <=> Phenylpyruvate + H2O + CO2 (R01373, EC 4.2.1.51). Catalysed by chorismate mutase / prephenate dehydratase: pheA.
Step 3: Phenylpyruvate => L-Phenylalanine. L-Phenylalanine + 2-Oxoglutarate <=> Phenylpyruvate + L-Glutamate (R00694, EC 2.6.1.1, 2.6.1.57, 2.6.1.9). Catalysed by aspartate aminotransferase: GJV52_01770; histidinol-phosphate aminotransferase: GJV52_08845; aromatic-amino-acid transaminase: GJV52_01845.

## Reaction sequence 11
Step 1: Chorismate => Prephenate. Reaction R01715 (pheA), as in step 1 of reaction sequence 10.
Step 2: Prephenate => 3-(4-Hydroxyphenyl)pyruvate. Prephenate + NAD+ <=> 3-(4-Hydroxyphenyl)pyruvate + CO2 + NADH + H+ (R01728, EC 1.3.1.12). Catalysed by prephenate dehydrogenase: GJV52_07520.
Step 3: 3-(4-Hydroxyphenyl)pyruvate => L-Tyrosine. L-Tyrosine + 2-Oxoglutarate <=> 3-(4-Hydroxyphenyl)pyruvate + L-Glutamate (R00734, EC 2.6.1.1, 2.6.1.57, 2.6.1.9). Catalysed by aspartate aminotransferase: GJV52_01770; histidinol-phosphate aminotransferase: GJV52_08845; aromatic-amino-acid transaminase: GJV52_01845.

## Reaction sequence 12
Step 1: Oxaloacetate + Acetyl-CoA => Citrate. Citrate + CoA <=> Acetyl-CoA + H2O + Oxaloacetate (R00351, EC 2.3.3.1, 2.3.3.5). Catalysed by citrate synthase: gltA (GJV52_09340); 2-methylcitrate synthase: prpC (GJV52_08385).
Step 2: Citrate => Isocitrate. Citrate <=> cis-Aconitate + H2O (R01325, EC 4.2.1.3). Catalysed by aconitate hydratase 2 / 2-methylisocitrate dehydratase: acnB (GJV52_01205). Then: Isocitrate <=> cis-Aconitate + H2O (R01900, EC 4.2.1.3). Catalysed by aconitate hydratase 2 / 2-methylisocitrate dehydratase: acnB. Alternatively: Citrate <=> Isocitrate (R01324, EC 4.2.1.3). Catalysed by aconitate hydratase 2 / 2-methylisocitrate dehydratase: acnB.
Step 3: Isocitrate => 2-Oxoglutarate. Isocitrate + NADP+ <=> Oxalosuccinate + NADPH + H+ (R01899, EC 1.1.1.42). Catalysed by isocitrate dehydrogenase: GJV52_10740. Then: Oxalosuccinate <=> 2-Oxoglutarate + CO2 (R00268, EC 1.1.1.42). Catalysed by isocitrate dehydrogenase: GJV52_10740. Alternatively: Isocitrate + NADP+ <=> 2-Oxoglutarate + CO2 + NADPH + H+ (R00267, EC 1.1.1.42). Catalysed by isocitrate dehydrogenase: GJV52_10740.

## Reaction sequence 13
Step 1: L-Glutamate => L-Glutamyl 5-phosphate. ATP + L-Glutamate <=> ADP + L-Glutamyl 5-phosphate (R00239, EC 2.7.2.11). Catalysed by glutamate 5-kinase: GJV52_04940.
Step 2: L-Glutamyl 5-phosphate => L-Glutamate 5-semialdehyde. L-Glutamate 5-semialdehyde + Orthophosphate + NADP+ <=> L-Glutamyl 5-phosphate + NADPH + H+ (R03313, EC 1.2.1.41). Catalysed by glutamate-5-semialdehyde dehydrogenase: GJV52_09660.
Step 3: L-Glutamate 5-semialdehyde => (S)-1-Pyrroline-5-carboxylate. L-Glutamate 5-semialdehyde <=> (S)-1-Pyrroline-5-carboxylate + H2O (R03314). Non-enzymatic.
Step 4: (S)-1-Pyrroline-5-carboxylate => L-Proline. L-Proline + NADP+ <=> (S)-1-Pyrroline-5-carboxylate + NADPH + H+ (R01251, EC 1.5.1.2). Catalysed by pyrroline-5-carboxylate reductase: GJV52_06155.

## Reaction sequence 14
Step 1: Carbamoyl phosphate + L-Ornithine => L-Citrulline. Carbamoyl phosphate + L-Ornithine <=> Orthophosphate + L-Citrulline (R01398, EC 2.1.3.3). Catalysed by ornithine carbamoyltransferase: argF (GJV52_02565).
Step 2: L-Citrulline + L-Aspartate => N-(L-Arginino)succinate. ATP + L-Citrulline + L-Aspartate <=> AMP + Diphosphate + N-(L-Arginino)succinate (R01954, EC 6.3.4.5). Catalysed by argininosuccinate synthase: argG (GJV52_04595).
Step 3: N-(L-Arginino)succinate => L-Arginine + Fumarate. N-(L-Arginino)succinate <=> Fumarate + L-Arginine (R01086, EC 4.3.2.1). Catalysed by argininosuccinate lyase: argH (GJV52_01585).

## Reaction sequence 15
Step 1: L-Serine => O-Acetyl-L-serine. L-Serine + Acetyl-CoA <=> O-Acetyl-L-serine + CoA (R00586, EC 2.3.1.30). Catalysed by serine O-acetyltransferase: cysE (GJV52_03055).
Step 2: O-Acetyl-L-serine + Hydrogen sulfide => L-Cysteine. O-Acetyl-L-serine + Hydrogen sulfide <=> L-Cysteine + Acetate (R00897, EC 2.5.1.47). Catalysed by cysteine synthase: cysK (GJV52_09300).

## Reaction sequence 16 (genes listed for only part of it)
Step 1: L-Aspartate => 4-Phospho-L-aspartate. Reaction R00480 (GJV52_01600), as in step 1 of reaction sequence 2.
Step 2: 4-Phospho-L-aspartate => L-Aspartate 4-semialdehyde. Reaction R02291 (asd), as in step 2 of reaction sequence 2.
Step 3: L-Aspartate 4-semialdehyde => L-Homoserine. Reaction R01773 (GJV52_10460), as in step 3 of reaction sequence 7. Alternatively: Reaction R01775 (GJV52_10460), as in step 3 of reaction sequence 7.
Step 4: L-Homoserine => O-Succinyl-L-homoserine. Succinyl-CoA + L-Homoserine <=> CoA + O-Succinyl-L-homoserine (R01777, EC 2.3.1.46). Catalysed by homoserine O-acetyltransferase/O-succinyltransferase: GJV52_11005.
Step 5: O-Succinyl-L-homoserine => L-Cystathionine. O-Succinyl-L-homoserine + L-Cysteine <=> L-Cystathionine + Succinate (R03260, EC 2.5.1.48). Catalysed by cystathionine gamma-synthase: GJV52_12950.
Step 6: From the product of step 3: L-Homoserine => O-Phospho-L-homoserine. Reaction R01771 (thrB), as in step 4 of reaction sequence 7.
Step 7: O-Phospho-L-homoserine => L-Cystathionine. Reaction R13363. No gene is listed for this step.
Step 8: L-Cystathionine => L-Homocysteine. Reaction R01286. No gene is listed for this step.
Step 9: L-Homocysteine => L-Methionine. 5-Methyltetrahydropteroyltri-L-glutamate + L-Homocysteine <=> Tetrahydropteroyltri-L-glutamate + L-Methionine (R04405, EC 2.1.1.14). Catalysed by 5-methyltetrahydropteroyltriglutamate--homocysteine methyltransferase: metE (GJV52_09795).

## Reaction sequence 17 (genes listed for only part of it)
Step 1: Pyruvate => (R)-2-Methylmalate. Reaction R07399. No gene is listed for this step.
Step 2: (R)-2-Methylmalate => 2-Methylmaleate. (R)-2-Methylmalate <=> 2-Methylmaleate + H2O (R03896, EC 4.2.1.35). Catalysed by 3-isopropylmalate/(R)-2-methylmalate dehydratase large subunit: leuC (GJV52_10135); 3-isopropylmalate/(R)-2-methylmalate dehydratase small subunit: leuD (GJV52_10120).
Step 3: 2-Methylmaleate => D-erythro-3-Methylmalate. 2-Methylmaleate + H2O <=> D-erythro-3-Methylmalate (R03898, EC 4.2.1.35). Catalysed by 3-isopropylmalate/(R)-2-methylmalate dehydratase large subunit: leuC; 3-isopropylmalate/(R)-2-methylmalate dehydratase small subunit: leuD.
Step 4: D-erythro-3-Methylmalate => 2-Oxobutanoate. 2-Oxobutanoate + CO2 + NADH + H+ <=> D-erythro-3-Methylmalate + NAD+ (R00994, EC 1.1.1.85). Catalysed by 3-isopropylmalate dehydrogenase: leuB (GJV52_10100).

## Reaction sequence 18 (genes listed for only part of it)
Step 1: L-Methionine => S-Adenosyl-L-methionine. Orthophosphate + Diphosphate + S-Adenosyl-L-methionine <=> ATP + L-Methionine + H2O (R00177, EC 2.5.1.6). Catalysed by S-adenosylmethionine synthetase: GJV52_03045.
Step 2: S-Adenosyl-L-methionine => S-Adenosyl-L-homocysteine. Reaction R10404. No gene is listed for this step.
Step 3: S-Adenosyl-L-homocysteine => S-Ribosyl-L-homocysteine. S-Adenosyl-L-homocysteine + H2O <=> S-Ribosyl-L-homocysteine + Adenine (R00194, EC 3.2.2.9). Catalysed by adenosylhomocysteine nucleosidase: GJV52_01000.
Step 4: S-Ribosyl-L-homocysteine => L-Homocysteine. S-Ribosyl-L-homocysteine <=> (S)-4,5-Dihydroxypentane-2,3-dione + L-Homocysteine (R01291, EC 4.4.1.21). Catalysed by S-ribosylhomocysteine lyase: luxS (GJV52_03920).
Step 5: L-Homocysteine => L-Cystathionine. Reaction R10305. No gene is listed for this step.
Step 6: L-Cystathionine => L-Cysteine. Reaction R01001. No gene is listed for this step.

## Reaction sequence 19 (genes listed for only part of it)
Step 1: 3-Phospho-D-glycerate <=> 3-Phosphonooxypyruvate. Reaction R01513. No gene is listed for this step.
Step 2: 3-Phosphonooxypyruvate <=> O-Phospho-L-serine. O-Phospho-L-serine + 2-Oxoglutarate <=> 3-Phosphonooxypyruvate + L-Glutamate (R04173, EC 2.6.1.52). Catalysed by phosphoserine aminotransferase: serC (GJV52_02350).
Step 3: O-Phospho-L-serine => L-Serine. O-Phospho-L-serine + H2O <=> L-Serine + Orthophosphate (R00582, EC 3.1.3.3). Catalysed by phosphoserine phosphatase: serB (GJV52_08835).

## Further reactions
- L-Threonine => 2-Oxobutanoate. L-Threonine <=> 2-Oxobutanoate + Ammonia (R00996, EC 4.3.1.19). Catalysed by threonine dehydratase: ilvA (GJV52_10280).
- D-Fructose 1,6-bisphosphate <=> D-Glyceraldehyde 3-phosphate. D-Fructose 1,6-bisphosphate <=> Glycerone phosphate + D-Glyceraldehyde 3-phosphate (R01068, EC 4.1.2.13). Catalysed by fructose-bisphosphate aldolase, class II: GJV52_03140.
- Prephenate => L-Arogenate. Oxaloacetate + L-Arogenate <=> L-Aspartate + Prephenate (R01731, EC 2.6.1.57). Catalysed by aromatic-amino-acid transaminase: GJV52_01845.
- L-Arogenate => L-Phenylalanine. L-Arogenate <=> L-Phenylalanine + H2O + CO2 (R00691, EC 4.2.1.51). Catalysed by chorismate mutase / prephenate dehydratase: pheA.
- D-Ribose 5-phosphate => 5-Phospho-alpha-D-ribose 1-diphosphate. ATP + D-Ribose 5-phosphate <=> AMP + 5-Phospho-alpha-D-ribose 1-diphosphate (R01049, EC 2.7.6.1). Catalysed by ribose-phosphate pyrophosphokinase: prs (GJV52_10195).
- L-Aspartate 4-semialdehyde => L-2,4-Diaminobutanoate. L-Glutamate + L-Aspartate 4-semialdehyde <=> 2-Oxoglutarate + L-2,4-Diaminobutanoate (R06977, EC 2.6.1.76). Catalysed by diaminobutyrate-2-oxoglutarate transaminase: GJV52_00595.
- 3-Methyl-2-oxobutanoic acid => alpha-Isopropylmalate. alpha-Isopropylmalate + CoA <=> Acetyl-CoA + 3-Methyl-2-oxobutanoic acid + H2O (R01213, EC 2.3.3.13). Catalysed by 2-isopropylmalate synthase: GJV52_11220.
- alpha-Isopropylmalate => (2R,3S)-3-Isopropylmalate. (2R,3S)-3-Isopropylmalate <=> alpha-Isopropylmalate (R10170, EC 4.2.1.33). Catalysed by 3-isopropylmalate/(R)-2-methylmalate dehydratase large subunit: leuC; 3-isopropylmalate/(R)-2-methylmalate dehydratase small subunit: leuD.
- (2R,3S)-3-Isopropylmalate => 4-Methyl-2-oxopentanoate. (2R,3S)-3-Isopropylmalate + NAD+ <=> 4-Methyl-2-oxopentanoate + CO2 + NADH + H+ (R10052, EC 1.1.1.85). Catalysed by 3-isopropylmalate dehydrogenase: leuB.
- L-Aspartate <=> Oxaloacetate. L-Aspartate + 2-Oxoglutarate <=> Oxaloacetate + L-Glutamate (R00355, EC 2.6.1.1). Catalysed by aspartate aminotransferase: GJV52_01770.
- L-Glutamate => L-Glutamine. ATP + L-Glutamate + Ammonia <=> ADP + Orthophosphate + L-Glutamine (R00253, EC 6.3.1.2). Catalysed by glutamine synthetase: glnA (GJV52_08330).
- Glycine <=> L-Serine. 5,10-Methylenetetrahydrofolate + Glycine + H2O <=> Tetrahydrofolate + L-Serine (R00945, EC 2.1.2.1). Catalysed by glycine hydroxymethyltransferase: GJV52_11810.
- L-Serine => Pyruvate. L-Serine <=> Pyruvate + Ammonia (R00220, EC 4.3.1.19). Catalysed by threonine dehydratase: ilvA.
- 2-Oxoglutarate <=> L-Glutamate. L-Alanine + 2-Oxoglutarate <=> Pyruvate + L-Glutamate (R00258, EC 2.6.1.2). Catalysed by alanine-synthesizing transaminase: GJV52_12915.
- (S)-1-Pyrroline-5-carboxylate => L-Proline. L-Proline + NAD+ <=> (S)-1-Pyrroline-5-carboxylate + NADH + H+ (R01248, EC 1.5.1.2). Catalysed by pyrroline-5-carboxylate reductase: GJV52_06155.
- O-Phospho-L-serine => L-Cysteine. O-Phospho-L-serine + Hydrogen sulfide <=> L-Cysteine + Orthophosphate (R07274, EC 2.5.1.47). Catalysed by cysteine synthase: cysK.
- L-Histidinol => L-Histidine. L-Histidinol + 2 NAD+ + H2O <=> L-Histidine + 2 NADH + 2 H+ (R01158, EC 1.1.1.23). Catalysed by histidinol dehydrogenase: hisD.
- L-Leucine <=> 4-Methyl-2-oxopentanoate. L-Leucine + 2-Oxoglutarate <=> 4-Methyl-2-oxopentanoate + L-Glutamate (R01090, EC 2.6.1.42). Catalysed by branched-chain amino acid aminotransferase: ilvE.

This pathway is Biosynthesis of amino acids - Neisseria brasiliensis.
KEGG pathway nbl01230
Class: Pathway map

This map presents a modular architecture of the biosynthesis pathways of twenty amino acids, which may be viewed as consisting of the core part and its extensions. The core part is the KEGG module for conversion of three-carbon compounds from glyceraldehyde-3P to pyruvate, together with the pathways around serine and glycine. This KEGG module is the most conserved one in the KEGG MODULE database and is found in almost all the completely sequenced genomes. The extensions are the pathways containing the reaction modules RM001, RM033, RM032, and RM002 for biosynthesis of branched-chain amino acids (left) and basic amino acids (bottom), and the pathways for biosynthesis of histidine and aromatic amino acids (top right). It is interesting to note that the so-called essential amino acids that cannot be synthesized in human and other organisms generally appear in these extensions. Furthermore, the bottom extension of basic amino acids appears to be most divergent containing multiple pathways for lysine biosynthesis and multiple gene sets for arginine biosynthesis.

## Modules complete in this genome
- Valine/isoleucine biosynthesis, pyruvate => valine / 2-oxobutanoate => isoleucine (M00019)
- Cysteine biosynthesis, serine => cysteine (M00021)
- Shikimate pathway, phosphoenolpyruvate + erythrose-4P => chorismate (M00022)
- Tryptophan biosynthesis, chorismate => tryptophan (M00023)
- Phenylalanine biosynthesis, chorismate => phenylpyruvate => phenylalanine (M00024)
- Tyrosine biosynthesis, chorismate => HPP => tyrosine (M00025)
- Histidine biosynthesis, PRPP => histidine (M00026)
- Ornithine biosynthesis, glutamate => ornithine (M00028)
- Citrate cycle, first carbon oxidation, oxaloacetate => 2-oxoglutarate (M00010)
- Glycolysis, core module involving three-carbon compounds (M00002)
- PRPP biosynthesis, ribose-5P => PRPP (M00005)
- Pentose phosphate pathway, non-oxidative phase, fructose-6P => ribose-5P (M00007)
- Proline biosynthesis, glutamate => proline (M00015)
- Lysine biosynthesis, succinyl-DAP pathway, aspartate => lysine (M00016)
- Threonine biosynthesis, aspartate => homoserine => threonine (M00018)
- Isoleucine biosynthesis, threonine => 2-oxobutanoate => isoleucine (M00570)
- Leucine biosynthesis, 2-oxoisovalerate => 2-oxoisocaproate (M00432)
- Arginine biosynthesis, ornithine => arginine (M00844)
